# Viral life cycle - HIV-1 - Serratia sp. FS14
KEGG pathway serf03250
Organism: Serratia sp. FS14 (Prokaryotes > Bacteria > Enterobacteria > Serratia)
Genes are placed on KEGG's reference pathway by orthology. The organism may not use every step.
Class: Genetic Information Processing > Information processing in viruses

[Genes]
L085_02970: peptidyl-prolyl cis-trans isomerase A (rotamase A) [K03767; EC 5.2.1.8]
